A KEGG organism pathway
Organism: Streptomyces sp. ICC1 (Prokaryotes > Bacteria > Actinomycetota > Streptomyces)
Projected from a reference pathway through KEGG orthologs, so not all of it need apply to this organism.
Only part of this genome's gene assignments is listed here.

## Genes
- DRB96_22060: beta-N-acetylhexosaminidase [K12373; EC 3.2.1.52]

The pathway described above: Lysosome - Streptomyces sp. ICC1
KEGG pathway stii04142
Class: Cellular Processes > Transport and catabolism
